Vancomycin resistance - Asticcacaulis sp. DW145
KEGG pathway astd01502
Organism: Asticcacaulis sp. DW145 (Prokaryotes > Bacteria > Alphaproteobacteria > Asticcacaulis)
Projected from a reference pathway through KEGG orthologs, so not all of it need apply to this organism.
Only part of this genome's gene assignments is listed here.
Class: Human Diseases > Drug resistance: antimicrobial

Vancomycin (VCM) is a glycopeptide antibiotic agent that inhibits the synthesis of peptidolgycan in the production of bacterial cell walls. It is active in most Gram-positive bacteria and acts by binding to the D-Ala-D-Ala C-terminus of pentapeptide, thus blocking the addition of subunits to the peptidoglycan backbone. The resistance to VCM was first described among enterococci in the late 1980s in Europe. Subsequently, vancomycin-resistant enteococci (VRE) have been observed in many countries. The genes encoding resistance are carried on plasmids that can tranfer themselves from cell to cell and on tranponsons that can jump from plamids to the chromosome. Up to now, at least six resistance operon types are characterized, namely VanA, VanB, VanC, VanD, VanE and VanG. The VanA and VanB operons are detected on plasmids or in the chromosome, whereas the rest are found in the chromosome. In addition, Streptomyces, which is non-pathogenic, non-glycopeptide-producing actinomycete, also shows high-level resistance to VCM. In Streptomyces, novel genes (vanK and vanJ) are characterized with no counterparts found in the resistance clusters of pathogenic bacteria. The expression of vancomycin resistance pathway is induced by the VanS-VanR two component system, and D-Ala-D-Lac or D-Ala-D-Ser dipsipeptides are formed in place of D-Ala-D-Ala dipeptide. Thus, VCM cannot bind to pentadepsipeptide[D-Lac] or pentadepsipeptide[D-Ser]. The D-Ala-D-Lac variation shows high levels of resistance to VCM, especially in VanA type, wheras the D-Ala-D-Ser variation shows low levels of resistance. The modified pepidoglycan can interact with cross-linking enzymes (PBPs), thus cell wall is successfully formed.

[Genes]
ATDW_16760: phospho-N-acetylmuramoyl-pentapeptide-transferase [K01000; EC 2.7.8.13]
alr (ATDW_11050): alanine racemase [K01775; EC 5.1.1.1]
ATDW_16940: D-alanine-D-alanine ligase [K01921; EC 6.3.2.4]
murF (ATDW_16770): UDP-N-acetylmuramoyl-tripeptide--D-alanyl-D-alanine ligase [K01929; EC 6.3.2.10]
murG (ATDW_16310): UDP-N-acetylglucosamine--N-acetylmuramyl-(pentapeptide) pyrophosphoryl-undecaprenol N-acetylglucosamine transferase [K02563; EC 2.4.1.227]
